One subsystem of m9-EX_glc_e7.44-controlContext_Model (extrevaro/e-merlin), a genome-scale metabolic model of Pseudomonas putida KT2440: 10 reactions and 12 genes.
The model file names no subsystems; reactions are grouped by the subsystem or pathway that their identifiers have in BiGG, VMH, KEGG or MetaCyc, so a group may be only a fragment of its pathway.

- 2 GDP D rhamnose + Rhamnosyl alpha 1 3 N acetyl glucosamine undecaprenyl diphosphate → 3n Rhamnosyl alfa 1 3 N acetyl glucosamine undecaprenyl diphosphate + 2 GMP C10H12N5O8P in the cytosol. Alpha D rhamnosyltransferase  WbpY  Pseudomonas specific, encoded by PP_1801.
- UDP-N-acetyl-D-glucosamine → H2O + UDP 2 acetamido 2 6 dideoxy D xylo 4 hexulose in the cytosol. UDP D GlcNAc 4 6 dehydratase, encoded by PP_1805.
- H+ + Nicotinamide adenine dinucleotide - reduced + UDP 2 acetamido 2 6 dideoxy D xylo 4 hexulose → Nicotinamide adenine dinucleotide + UDP 2 acetamido 2 deoxy D quinovose in the cytosol. UDP 2 acetamido 2 6 dideoxy D xylo 4 hexulose, encoded by PP_1803.
- Undecaprenyl phosphate + UDP 2 acetamido 2 deoxy D quinovose → UMP C9H11N2O9P + Undecaprenyl diphospho 2 acetamido 2 deoxy D quinovose in the cytosol. UDP 2 acetamido 2 deoxy D quinovoseundecaprenylphosphate transferase, encoded by PP_1804.
- ATP C10H12N5O13P3 [cytosol] + H2O [cytosol] + Undecaprenyl diphospho 2 acetamido 2 deoxy D quinovose [cytosol] → ADP C10H12N5O10P2 [cytosol] + H+ [cytosol] + Phosphate [cytosol] + Undecaprenyl diphospho 2 acetamido 2 deoxy D quinovose [periplasm]. O specific antigen  B band  Pputida transport via ABC system  periplasm, encoded by PP_1778 and PP_1779.
- Lipopolysaccharide core Pputida + Undecaprenyl diphospho 2 acetamido 2 deoxy D quinovose → H+ + Lipopolysacharide LPS from P putida KT2440 + Undecaprenyl diphosphate in the periplasm. Pseudomonas LPS O antigen ligase  periplasm, encoded by PP_4936.
- ATP C10H12N5O13P3 [cytosol] + H2O [cytosol] + Lipopolysacharide LPS from P putida KT2440 [periplasm] → ADP C10H12N5O10P2 [cytosol] + H+ [cytosol] + Lipopolysacharide LPS from P putida KT2440 [extracellular space] + Phosphate [cytosol]. P putida exopolysacharide LPS   transport via ABC system  periplasm to extracellular, encoded by PP_0953 and PP_0954 and PP_0955 and PP_0982 and PP_0983.
- Undecaprenyl diphospho 2 acetamido 2 deoxy D quinovose [cytosol] → Undecaprenyl diphospho 2 acetamido 2 deoxy D quinovose [periplasm]. O specific antigen  B band  Pputida transport via flipase, no gene assigned.
- H+ + Nicotinamide adenine dinucleotide phosphate - reduced + UDP 2 acetamido 2 6 dideoxy D xylo 4 hexulose → Nicotinamide adenine dinucleotide phosphate + UDP 2 acetamido 2 deoxy D quinovose in the cytosol. UDP 2 acetamido 2 6 dideoxy D xylo 4 hexulose, encoded by PP_1803.
- Undecaprenyl phosphate + UDPgalactose → Undecaprenyl diphosphate galactose + UMP C9H11N2O9P in the cytosol. Undecaprenol phosphate galactosephosphotransferase, encoded by PP_1804.

Subsystem: Cell Envelope Biosynthesis, O antigen Biosynthesis